One subsystem of Path2Models BMID000000140405, a genome-scale metabolic model of Rickettsia bellii (strain RML369-C): 13 reactions and 13 genes.
The model assigns no subsystems; reactions are grouped by the KEGG pathway of their KEGG reaction, so a group may be only a fragment of its pathway. Arrows are two-way because the pipeline did not curate directions.

1. succinyl-CoA:acetoacetate CoA-transferase, EC 2.8.3.5
   acetoacetate + succinyl-CoA(5-) <=> acetoacetyl-CoA(4-) + succinate(2-)  (intracellular)
   Genes: RBE_1007

2. Acetyl-CoA:acetyl-CoA C-acetyltransferase, EC 2.3.1.16, 2.3.1.9
   CoA + acetoacetyl-CoA(4-) <=> 2 acetyl-CoA(4-)  (intracellular)
   Genes: RBE_0139

3. Propanoyl-CoA:carbon-dioxide ligase (ADP-forming), EC 6.4.1.3
   H(+) + (S)-methylmalonyl-CoA(5-) + ADP + phosphate <=> ATP + bicarbonate + propionyl-CoA(4-)  (intracellular)
   Genes: RBE_0467 or RBE_0469

4. L-Isoleucine:oxygen oxidoreductase (deaminating), EC 1.4.3.2
   H2O + L-isoleucine zwitterion + dioxygen <=> NH4(+) + hydrogen peroxide + (S)-3-methyl-2-oxovalerate  (intracellular)
   Genes: RBE_0741

5. L-Isoleucine:2-oxoglutarate aminotransferase, EC 2.6.1.42, 2.6.1.67
   2-oxoglutarate + L-isoleucine zwitterion <=> (S)-3-methyl-2-oxovalerate + L-glutamate  (intracellular)
   Genes: RBE_0741 or MetaCyc_GJCY_762_MONOMER

6. R07603, EC 1.2.4.4
   2 H(+) + (S)-3-methyl-2-oxovalerate + Thiamine diphosphate <=> CO(2) + 2-Methyl-1-hydroxybutyl-TPP  (intracellular)
   Genes: RBE_0091 or RBE_0578

7. R07604, EC 1.2.4.4
   H(+) + [Dihydrolipoyllysine-residue (2-methylpropanoyl)transferase] S-(2-methylbutanoyl)dihydrolipoyllysine + Thiamine diphosphate <=> 2-Methyl-1-hydroxybutyl-TPP + Enzyme N6-(lipoyl)lysine  (intracellular)
   Genes: RBE_0091 or RBE_0578

8. enzyme N6-(dihydrolipoyl)lysine:NAD+ oxidoreductase, EC 1.8.1.4
   H(+) + NADH(2-) + Enzyme N6-(lipoyl)lysine <=> dihydrolipoylprotein + NAD(+)  (intracellular)
   Genes: RBE_0091 or RBE_0578 or RBE_1098 or RBE_1099 or RBE_0259 or RBE_0260 or RBE_0300

9. (S)-2-methylbutanoyl-CoA:enzyme N6-(dihydrolipoyl)lysine S-(2-methylbutanoyl)transferase, EC 2.3.1.168
   dihydrolipoylprotein + 2-methylbutanoyl-CoA <=> CoA + [Dihydrolipoyllysine-residue (2-methylpropanoyl)transferase] S-(2-methylbutanoyl)dihydrolipoyllysine  (intracellular)
   Genes: RBE_0091 or RBE_0578

10. L-leucine:NAD+ oxidoreductase (deaminating), EC 1.4.1.9
   H(+) + NADH(2-) + NH4(+) + 4-methyl-2-oxopentanoate <=> L-leucine zwitterion + H2O + NAD(+)  (intracellular)
   Genes: RBE_0741

11. L-Leucine:2-oxoglutarate aminotransferase, EC 2.6.1.42, 2.6.1.6, 2.6.1.67
   4-methyl-2-oxopentanoate + L-glutamate <=> L-leucine zwitterion + 2-oxoglutarate  (intracellular)
   Genes: RBE_0741 or MetaCyc_GJCY_762_MONOMER

12. L-Valine:2-oxoglutarate aminotransferase, EC 2.6.1.42, 2.6.1.6
   3-methyl-2-oxobutanoate + L-glutamate <=> L-valine zwitterion + 2-oxoglutarate  (intracellular)
   Genes: RBE_0741 or MetaCyc_GJCY_762_MONOMER

13. L-Valine:NAD+ oxidoreductase(deaminating), EC 1.4.1.23, 1.4.1.9
   H(+) + NADH(2-) + NH4(+) + 3-methyl-2-oxobutanoate <=> L-valine zwitterion + H2O + NAD(+)  (intracellular)
   Genes: RBE_0741

Genes: RBE_0091, RBE_0578, RBE_1098, RBE_1099, RBE_0259, RBE_0260, RBE_0300, RBE_0139, RBE_1007, RBE_0741, MetaCyc_GJCY_762_MONOMER, RBE_0467, RBE_0469

Subsystem: Valine, leucine and isoleucine degradation